One subsystem of blankName (saracardoso/Metabolic_Models), a genome-scale metabolic model of Homo sapiens: 61 reactions and 39 genes.

- arachidonate + 2 O2 -> prostaglandin G2 in the endoplasmic reticulum. MAR01305 (EC 1.14.99.1), encoded by PTGS2 or PTGS1. PMID 4521806, 4776443. Closed in the default model.
- 2 H+ + prostaglandin G2 -> H2O + prostaglandin H2 in the endoplasmic reticulum. MAR01307 (EC 1.14.99.1), encoded by PTGS2 or PTGS1. PMID 4514999. Closed in the default model.
- prostaglandin H2 -> prostaglandin I2 in the endoplasmic reticulum. MAR01308 (EC 5.3.99.4), encoded by PTGIS. PMID 15115769. Closed in the default model.
- prostaglandin H2 -> thromboxane A2 in the endoplasmic reticulum. MAR01313 (EC 5.3.99.5), encoded by TBXAS1. PMID 7925341, 11465543.
- H2O + thromboxane A2 -> thromboxane B2 in the endoplasmic reticulum. MAR01315, no gene assigned. Closed in the default model.
- 6-oxo-prostaglandin F1alpha -> H2O + prostaglandin I2 in the endoplasmic reticulum. MAR01310, no gene assigned. PMID 10534257. Closed in the default model.
- 11-dehydro-thromboxane B2 + H+ + NADH <-> NAD+ + thromboxane B2 in the cytosol. NAD Dependent 11-Hydroxythromboxane B2 Dehydrogenase, no gene assigned.
- 6-oxo-prostaglandin E1 + H+ + NADH <-> 6-oxo-prostaglandin F1alpha + NAD+ in the cytosol. MAR01319, no gene assigned.
- 6-oxo-prostaglandin F1alpha -> H2O + prostaglandin I2 in the cytosol. MAR01318, no gene assigned. Closed in the default model.
- 6-oxo-prostaglandin F1alpha + 2 H+ + 2 NADH <-> H2O + 2 NAD+ + prostaglandin F1alpha in the cytosol. MAR01320, no gene assigned.
- H2O + prostaglandin A2 -> prostaglandin E2 in the cytosol. MAR01321 (EC 4.2.1.-), encoded by RPP14 or SCARF2. PMID 10200320, 234423. Closed in the default model.
- H2O + prostaglandin B2 <-> prostaglandin E2 in the cytosol. MAR01324, no gene assigned. PMID 11447235.
- H2O + prostaglandin-PGE2-glyceryl ester <-> glycerol + H+ + prostaglandin E2 in the cytosol. MAR01341 (EC 3.1.-.-), no gene assigned. PMID 11447235.
- H2O + prostaglandin-PGE2-1-glyceryl ester <-> glycerol + H+ + prostaglandin E2 in the cytosol. MAR01342 (EC 3.1.-.-), no gene assigned. PMID 11447235.
- H2O + prostaglandin-PGE2-3-glyceryl ester <-> glycerol + H+ + prostaglandin E2 in the cytosol. MAR01343 (EC 3.1.-.-), no gene assigned. PMID 11447235.
- 2-arachidonoylglycerol + H2O <-> arachidonate + glycerol + H+ in the cytosol. MAR01347 (EC 3.5.1.99), encoded by FAAH. PMID 12023533, 11585048.
- arachidonate + ethanolamine -> anandamide + H2O in the cytosol. MAR01346 (EC 3.5.1.99), encoded by FAAH. PMID 11585048, 12023533, 12060782, 11585048.
- arachidonate + O2- -> 12-peroxy-(5Z,8Z,10E,14Z)-eicosatetraenoate + H+ in the cytosol. MAR01364, no gene assigned. PMID 2123555.
- 12-peroxy-(5Z,8Z,10E,14Z)-eicosatetraenoate + ascorbate + O2 -> 11,15-cyclo-12,14-cycloperoxy-8-hydroperoxy-(5Z,9E)-eicosadienoate + monodehydroascorbate in the cytosol. MAR01365, no gene assigned. PMID 2123555.
- 11,15-cyclo-12,14-cycloperoxy-8-hydroperoxy-(5Z,9E)-eicosadienoate + 4 H+ <-> 11,15-cyclo-8,12,14-trihydroxy-(5Z,9E)-eicosadienoic acid + H2O in the cytosol. MAR01366, no gene assigned. PMID 2123555.
- prostaglandin A2 -> prostaglandin C2 in the cytosol. MAR01322 (EC 5.3.-.-), no gene assigned. PMID 234423. Closed in the default model.
- prostaglandin B2 -> prostaglandin C2 in the cytosol. MAR01323 (EC 5.3.3.9), no gene assigned. PMID 234423. Closed in the default model.
- 15-keto-prostaglandin F2alpha + H+ + NADH <-> NAD+ + prostaglandin F2alpha in the cytosol. MAR01328, no gene assigned.
- NAD+ + prostaglandin F2alpha -> H+ + NADH + prostaglandin H2 in the cytosol. MAR01325 (EC 1.1.1.188), encoded by AKR1C3.
- prostaglandin H2 -> prostaglandin E2 in the cytosol. MAR01312 (EC 5.3.99.3), encoded by PTGES3 or PTGES2 or PTGES. PMID 10922363. Closed in the default model.
- prostaglandin H2 -> prostaglandin D2 in the cytosol. MAR01330 (EC 5.3.99.2), encoded by PTGDS or HPGDS.
- H+ + NADPH + prostaglandin D2 <-> NADP+ + prostaglandin F2alpha in the cytosol. MAR01329 (EC 1.1.1.188), encoded by AKR1C3.
- NADP+ + prostaglandin F2alpha -> H+ + NADPH + prostaglandin H2 in the cytosol. MAR01326 (EC 1.1.1.188), encoded by AKR1C3. PMID 12543809, 7948008.
- 12(S)-HHT + H+ + malonic-dialdehyde <-> prostaglandin H2 in the cytosol. MAR01339 (EC 5.3.99.5), encoded by TBXAS1. PMID 6812567, 6440597, 11097184, 6440597.
- NADP+ + prostaglandin F2alpha -> H+ + NADPH + prostaglandin E2 in the cytosol. MAR01327 (EC 1.1.1.184, 1.1.1.189), encoded by DHRS4 or CBR1 or CBR3 or AKR1C3.
- 15-dehydro-prostaglandin D2 + H+ + NADPH <-> NADP+ + prostaglandin D2 in the cytosol. MAR01336, no gene assigned.
- 15-deoxy-delta-12,14-PGD2 + H2O <-> prostaglandin D2 in the cytosol. MAR01338, no gene assigned.
- 9-deoxy-delta12-PGD2 + H2O <-> 2 H+ + prostaglandin D2 in the cytosol. MAR01383, no gene assigned. PMID 9755286.
- H2O + prostaglandin J2 <-> prostaglandin D2 in the endoplasmic reticulum. MAR01333, no gene assigned. PMID 9755286, 10200320, 10200320, 11786541, 8521498, 8521498, 11786541.
- 15-deoxy-PGD2 + H2O -> prostaglandin D2 in the cytosol. MAR01334, no gene assigned. PMID 8521498, 11786541. Closed in the default model.
- delta-12-prostaglandin J2 + H2O -> prostaglandin D2 in the endoplasmic reticulum. MAR01335, no gene assigned. PMID 9755286. Closed in the default model.
- 13,14-dihydro-15-keto-PGD2 <-> 15-dehydro-prostaglandin D2 + 2 H+ in the cytosol. MAR01337, no gene assigned.
- 15-oxo-prostaglandin E2-glyceryl ester + H+ + NADPH <-> NADP+ + prostaglandin-PGE2-glyceryl ester in the cytosol. MAR01344 (EC 1.1.1.141), encoded by HPGD.
- H2O + prostaglandin-PGB2-glyceryl ester <-> prostaglandin-PGE2-glyceryl ester in the cytosol. MAR01345, no gene assigned. PMID 11447235.
- 2-arachidonoylglycerol + O2 -> 12-hydroperoxyeicosatetraenoate-glyceryl-ester in the cytosol. MAR01350 (EC 1.14.99.1), encoded by PTGS2 or PTGS1. PMID 12244105.
- GSH + prostaglandin A2 <-> S-(PGA2)-glutathione in the cytosol. MAR01370 (EC 2.5.1.18), encoded by MGST1 or GSTO2 or GSTP1 or MGST2 or GSTT2 or GSTZ1 or GSTT2B or GSTM1 or GSTM5 or GSTM3 or MGST3 or PTGES or GSTO1 or HPGDS or GSTM4 or GSTA4 or GSTA3 or GSTA5 or GSTK1 or GSTM2 or GSTA1 or GSTA2. PMID 9755286.
- 15-deoxy-delta-12,14-PGJ2 + H2O <-> delta-12-prostaglandin J2 in the cytosol. MAR01374, no gene assigned.
- delta-12-prostaglandin J2 <-> prostaglandin J2 in the cytosol. MAR01373, no gene assigned.
- H2O + prostaglandin J2 -> prostaglandin D2 in the cytosol. MAR01332, no gene assigned. PMID 9755286, 10200320, 10200320, 11786541, 8521498, 8521498, 11786541. Closed in the default model.
- GSH + prostaglandin J2 <-> S-(PGJ2)-glutathione in the cytosol. MAR01367 (EC 1.1.1.188, 2.5.1.18), encoded by MGST1 or GSTO2 or GSTP1 or MGST2 or GSTT2 or GSTZ1 or GSTT2B or GSTM1 or GSTM5 or GSTM3 or MGST3 or PTGES or GSTO1 or HPGDS or GSTM4 or GSTA4 or GSTA3 or GSTA5 or AKR1C3 or GSTK1 or GSTM2 or GSTA1 or GSTA2. PMID 9755286, 9755286.
- 15-deoxy-prostaglandin J2 + H2O <-> prostaglandin J2 in the cytosol. MAR01375, no gene assigned. PMID 10200320, 8521498, 11786541.
- delta-12-prostaglandin J2 + GSH <-> S-(9-deoxy-delta9,12-PGD2)-glutathione in the cytosol. MAR01379 (EC 2.5.1.18), encoded by MGST1 or GSTO2 or GSTP1 or MGST2 or GSTT2 or GSTZ1 or GSTT2B or GSTM1 or GSTM5 or GSTM3 or MGST3 or PTGES or GSTO1 or HPGDS or GSTM4 or GSTA4 or GSTA3 or GSTA5 or GSTK1 or GSTM2 or GSTA1 or GSTA2. PMID 9755286.
- H+ + NADPH + S-(9-deoxy-delta9,12-PGD2)-glutathione <-> NADP+ + S-(11-OH-9-deoxy-delta9,12-PGD2)-glutathione in the cytosol. MAR01382 (EC 1.1.1.188), encoded by AKR1C3. PMID 9755286.
- 15-deoxy-prostaglandin J2 + H2O -> delta-12-prostaglandin J2 in the cytosol. MAR01376, no gene assigned. PMID 11786541, 8521498, 11786541, 8521498. Closed in the default model.
- 9-deoxy-delta12-PGD2 + GSH <-> S-(9-deoxy-delta12-PGD2)-glutathione in the cytosol. MAR01384 (EC 2.5.1.18), encoded by MGST1 or GSTO2 or GSTP1 or MGST2 or GSTT2 or GSTZ1 or GSTT2B or GSTM1 or GSTM5 or GSTM3 or MGST3 or PTGES or GSTO1 or HPGDS or GSTM4 or GSTA4 or GSTA3 or GSTA5 or GSTK1 or GSTM2 or GSTA1 or GSTA2. PMID 9755286.
- H+ + NADPH + S-(9-deoxy-delta12-PGD2)-glutathione <-> NADP+ + S-(11-hydroxy-9-deoxy-delta12-PGD2)-glutathione in the cytosol. MAR01387 (EC 1.1.1.188), encoded by AKR1C3. PMID 9755286.
- dihomo-gamma-linolenate + O2 -> 15-HpETrE in the cytosol. MAR01388 (EC 1.13.11.33), encoded by ALOX15 or ALOX15B. Closed in the default model.
- 15(S)-HETrE + H2O -> 15-HpETrE + 2 H+ in the cytosol. MAR01389, no gene assigned. PMID 10617998, 1329675. Closed in the default model.
- dihomo-gamma-linolenate + 2 O2 -> prostaglandin G1 in the cytosol. MAR01390 (EC 1.14.99.1), encoded by PTGS2 or PTGS1. PMID 9115911, 9732298. Closed in the default model.
- dihomo-gamma-linolenate + 2 O2 -> prostaglandin G1 in the endoplasmic reticulum. MAR01391 (EC 1.14.99.1), encoded by PTGS2 or PTGS1. PMID 9115911, 9732298.
- 2 H+ + prostaglandin G1 <-> H2O + prostaglandin H1 in the endoplasmic reticulum. MAR01393 (EC 1.14.99.1), encoded by PTGS2 or PTGS1.
- H2O + prostaglandin A1 -> prostaglandin E1 in the cytosol. MAR01395 (EC 4.2.1.-), encoded by RPP14 or SCARF2. PMID 234423. Closed in the default model.
- prostaglandin E1 -> prostaglandin H1 in the cytosol. MAR01394 (EC 5.3.99.3), encoded by PTGES3 or PTGES2 or PTGES. PMID 9732298, 9115911. Closed in the default model.
- GSH + prostaglandin A1 <-> S-(PGA1)-glutathione in the cytosol. MAR01398 (EC 2.5.1.18), encoded by MGST1 or GSTO2 or GSTP1 or MGST2 or GSTT2 or GSTZ1 or GSTT2B or GSTM1 or GSTM5 or GSTM3 or MGST3 or PTGES or GSTO1 or HPGDS or GSTM4 or GSTA4 or GSTA3 or GSTA5 or GSTK1 or GSTM2 or GSTA1 or GSTA2. PMID 9755286.
- prostaglandin A1 -> prostaglandin C1 in the cytosol. MAR01401 (EC 5.3.3.9), no gene assigned. PMID 234423. Closed in the default model.
- prostaglandin B1 -> prostaglandin C1 in the cytosol. MAR01402 (EC 5.3.3.9), no gene assigned. PMID 234423. Closed in the default model.

Genes: PTGS2, PTGS1, PTGIS, PTGES3, PTGES2, PTGES, TBXAS1, RPP14, SCARF2, AKR1C3, DHRS4, CBR1, CBR3, PTGDS, HPGDS, HPGD, FAAH, MGST1, GSTO2, GSTP1, MGST2, GSTT2, GSTZ1, GSTT2B, GSTM1, GSTM5, GSTM3, MGST3, GSTO1, GSTM4, GSTA4, GSTA3, GSTA5, GSTK1, GSTM2, GSTA1, GSTA2, ALOX15, ALOX15B

Subsystem: Prostaglandin biosynthesis